Cationic antimicrobial peptide (CAMP) resistance - Mannheimia haemolytica USDA-ARS-USMARC-184
KEGG pathway mhat01503
Organism: Mannheimia haemolytica USDA-ARS-USMARC-184 (Prokaryotes > Bacteria > other Gammaproteobacteria > Mannheimia)
Genes are placed on KEGG's reference pathway by orthology. The organism may not use every step.
Class: Human Diseases > Drug resistance: antimicrobial

Interactions and regulation (reference wiring, genes placed by orthology):
* B824_11780 [sapA] binds B824_11790 [sapB].
* B824_11810 [sapD] binds B824_11790 [sapB].
* B824_18550 [sapF] binds B824_11800 [sapC].
* B824_12030 [acrA] binds B824_12040 [acrB].
* lpxA activates KDO2-lipid A.

Genes:
* lpxA (B824_10450): acyl-ACP--UDP-N-acetylglucosamine O-acyltransferase [K00677; EC 2.3.1.129]
* B824_17760: N-acetylmuramoyl-L-alanine amidase [K01448; EC 3.5.1.28]
* B824_12030: membrane fusion protein, multidrug efflux system [K03585]
* B824_13080: thiol:disulfide interchange protein [K03673; EC 1.8.4.15]
* B824_22740: thiol:disulfide interchange protein [K03673; EC 1.8.4.15]
* B824_12040: multidrug efflux pump [K18138]
* B824_11780: cationic peptide transport system substrate-binding protein [K19226]
* B824_11790: cationic peptide transport system permease protein [K19227]
* B824_11800: cationic peptide transport system permease protein [K19228]
* B824_11810: cationic peptide transport system ATP-binding protein [K19229]
* B824_18550: cationic peptide transport system ATP-binding protein [K19230]
